1014.5 (emmamglass/ProbioticsAndWomensHealth): Nicotinate and nicotinamide metabolism
Organism: Weeksella virosa
16 reactions and 18 genes.
The model file names no subsystems; reactions are grouped by the subsystem or pathway that their identifiers have in BiGG, VMH, KEGG or MetaCyc, so a group may be only a fragment of its pathway.
Gene identifiers with a prefix, such as wvi:Weevi_0767, appear to be sequence matches in KEGG and can belong to other species.

reaction | equation | compartment | EC | gene rule | PMID
rxn38181_c: NAD diphosphatase | H2O + NAD → AMP + 2 H+ + Nicotinamide ribonucleotide | cytosol | 3.6.1.22, 3.6.1.9 | wvi:Weevi_0767 | -
rxn01669_c: Nicotinamide-D-ribonucleotide amidohydrolase | Nicotinamide ribonucleotide + H2O ⇌ NH3 + Nicotinate ribonucleotide | cytosol | 3.5.1.42 | wvi:Weevi_0512 | -
rxn35310_c: Atp:Nicotinamide-Nucleotide Adenylyltransferase, Nucleus | ATP + Nicotinate ribonucleotide → PPi + Deamido-NAD | cytosol | 2.7.7.1, 2.7.7.18 | bex:A11Q_2530 or wvi:Weevi_0922 or frx:F7310_08230 | -
rxn32216_c: Nad(+) Synthetase | Deamido-NAD + ATP + NH3 → NAD + PPi + AMP + 2 H+ | cytosol | 6.3.1.5, 6.3.5.1 | wvi:Weevi_1286 | -
rxn02154_c: Deamino-NAD+ nucleotidohydrolase | H2O + Deamido-NAD ⇌ AMP + 2 H+ + Nicotinate ribonucleotide | cytosol | 3.6.1.22, 3.6.1.9 | wvi:Weevi_0767 | -
rxn31946_c: Nicotinate Phosphoribosyltransferase | PPi + Nicotinate ribonucleotide ⇌ Niacin + PRPP | cytosol | 2.4.2.11 | wvi:Weevi_1712 | -
rxn38280_c: Nicotinamidase | Nicotinamide + H2O ⇌ NH3 + Niacin | cytosol | 3.5.1.19, 3.5.1.4 | wvi:Weevi_0626 | -
rxn01647_c: Nicotinate D-ribonucleoside:orthophosphate ribosyltransferase | Nicotinate D-ribonucleoside + Phosphate ⇌ H+ + Niacin + Ribose 1-phosphate | cytosol | 2.4.2.1 | wvi:Weevi_1696 | -
rxn01646_c: N-Ribosylnicotinamide:orthophosphate ribosyltransferase | Phosphate + N-Ribosylnicotinamide ⇌ H+ + Nicotinamide + Ribose 1-phosphate | cytosol | 2.4.2.1 | wvi:Weevi_1696 | -
rxn02400_c: Nicotinate D-ribonucleotide phosphohydrolase | H2O + Nicotinate ribonucleotide → Nicotinate D-ribonucleoside + Phosphate | cytosol | 3.1.3.5 | ori:Q785_02475 or wvi:Weevi_2014 or wvi:Weevi_1349 or wvi:Weevi_0839 | -
rxn35311_c: Atp:Nicotinamide-Nucleotide Adenylyltransferase, Nucleus | ATP + Nicotinamide ribonucleotide ⇌ NAD + PPi | cytosol | 2.7.7.1, 2.7.7.18 | bex:A11Q_2530 or wvi:Weevi_0922 or frx:F7310_08230 | -
rxn30860_c: Nicotinamide ribonucleotide phosphohydrolase | H2O + Nicotinamide ribonucleotide ⇌ N-Ribosylnicotinamide + Phosphate | cytosol | 3.1.3.5 | ori:Q785_02475 or wvi:Weevi_2014 or wvi:Weevi_1349 or wvi:Weevi_0839 | -
rxn38696_c: Rxnbwi-19.X | ATP + NAD ⇌ NADP + ADP + H+ | cytosol | 2.7.1.23 | wvi:Weevi_1110 | -
rxn12748_c: N-Formylmaleamic Acid Amidohydrolase | N-Formyl maleamic acid + H2O ⇌ Maleamate + Formate + H+ | cytosol | 3.5.1.106 | phn:PAEH1_03575 | -
rxn20003_c: L-Aspartate Oxidase | O2 + L-Aspartate → H2O2 + Iminoaspartate | cytosol | 1.4.3.16 | wvi:Weevi_0889 | -
rxn20661_c: Quinolinate Synthase | Glycerone-phosphate + Iminoaspartate → Quinolinate + 2 H2O + Phosphate + H+ | cytosol | 2.5.1.72 | wvi:Weevi_0888 or saga:M5M_19155 | -

Genes: wvi:Weevi_0512, wvi:Weevi_0888, saga:M5M_19155, wvi:Weevi_1286, bex:A11Q_2530, wvi:Weevi_0922, frx:F7310_08230, wvi:Weevi_1712, ori:Q785_02475, wvi:Weevi_2014, wvi:Weevi_1349, wvi:Weevi_0839, wvi:Weevi_0767, wvi:Weevi_1110, phn:PAEH1_03575, wvi:Weevi_0626, wvi:Weevi_0889, wvi:Weevi_1696